One subsystem of 56425.4 (emmamglass/ProbioticsAndWomensHealth), a genome-scale metabolic model of Mycobacterium bohemicum: 8 reactions and 22 genes.
The model file names no subsystems; reactions are grouped by the subsystem or pathway that their identifiers have in BiGG, VMH, KEGG or MetaCyc, so a group may be only a fragment of its pathway.
The model names genes by KEGG entries, such as mhyd:GTQ55_06805. These are probably homologs, not this organism's own genes.

- BDOH + NAD <=> ACTN + NADH + H+ in the cytosol. (R,R)-Butane-2,3-diol:NAD+ oxidoreductase (EC 1.1.1.4), encoded by mhyd:GTQ55_06805 or amyy:YIM_25895 or rsh:Rsph17029_1031 or scw:TU94_03715.
- ACTN + NAD <=> DTYL + NADH + H+ in the cytosol. Acetoin:NAD+ oxidoreductase (EC 1.1.1.-, 1.1.1.304, 1.1.1.5), encoded by mshg:MSG_02480 or pset:THL1_4406 or nno:NONO_c27170 or rot:FIV09_03625 or phb:HYN04_12475 or amyy:YIM_25895 or rsh:Rsph17029_1031 or scw:TU94_03715 or sphr:BSY17_3782 or mmal:CKJ54_00390 or cmb:CSW64_18790 or hezz:EO776_08395 or bcen:DM39_3413 or sphd:HY78_08930.
- (-)-acetoin + NAD <=> DTYL + NADH + H+ in the cytosol. (R)-Acetoin:NAD+ oxidoreductase (EC 1.1.1.303), encoded by mhyd:GTQ55_06805 or amyy:YIM_25895 or rsh:Rsph17029_1031 or scw:TU94_03715.
- (S,S)-2,3-Butanediol + NAD <=> NADH + H+ + ACTN in the cytosol. (S,S)-Butane-2,3-diol:NAD+ oxidoreductase (EC 1.1.1.76), encoded by mshg:MSG_02480 or pset:THL1_4406 or nno:NONO_c27170 or rot:FIV09_03625 or phb:HYN04_12475 or amyy:YIM_25895 or rsh:Rsph17029_1031 or scw:TU94_03715 or sphr:BSY17_3782 or mmal:CKJ54_00390 or cmb:CSW64_18790 or hezz:EO776_08395 or bcen:DM39_3413 or sphd:HY78_08930.
- 4-Hydroxybutanoate + Acetyl-CoA <=> 4-Hydroxybutyryl-CoA + Acetate in the cytosol. RXN-8889 (EC 2.8.3.-), encoded by mtp:Mthe_0086 or dal:Dalk_4382.
- (S)-2-Hydroxyglutarate + Acetyl-CoA <=> 2-Hydroxyglutaryl-CoA + Acetate in the cytosol. (E)-Glutaconate CoA-transferase (EC 2.8.3.12), encoded by sini:GT972_08450 or myo:OEM_05250.
- Butanal + NAD + CoA <=> NADH + H+ + Butyryl-CoA in the cytosol. butanal dehydrogenase (EC 1.2.1.10, 1.2.1.57, 1.2.1.87), encoded by mll:B1R94_19670 or mpa:MAP_0532.
- ATP + CoA + Acetoacetate => PPi + AMP + H+ + Acetoacetyl-CoA in the cytosol. Acetoacetate:CoA ligase (AMP-forming) (EC 6.2.1.16), encoded by mshg:MSG_00576.

Genes: mhyd:GTQ55_06805, amyy:YIM_25895, rsh:Rsph17029_1031, scw:TU94_03715, mtp:Mthe_0086, dal:Dalk_4382, mshg:MSG_02480, pset:THL1_4406, nno:NONO_c27170, rot:FIV09_03625, phb:HYN04_12475, sphr:BSY17_3782, mmal:CKJ54_00390, cmb:CSW64_18790, hezz:EO776_08395, bcen:DM39_3413, sphd:HY78_08930, mll:B1R94_19670, mpa:MAP_0532, sini:GT972_08450, myo:OEM_05250, mshg:MSG_00576

Subsystem: Butanoate metabolism